A KEGG organism pathway
Organism: Sphingobium sp. YBL2 (Prokaryotes > Bacteria > Alphaproteobacteria > Sphingobium)
Derived from the reference map by orthology, which does not show that the pathway is active here.
Only part of this genome's gene assignments is listed here. (part 4 of 9)

[Reaction sequence 52]
2. O-Acetyl-L-serine + Hydrogen sulfide <=> L-Cysteine. O-Acetyl-L-serine + Hydrogen sulfide <=> L-Cysteine + Acetate (R00897, EC 2.5.1.47). Catalysed by cysteine synthase: TZ53_00985, TZ53_13685.

[Reaction sequence 53]
1. L-Glutamate <=> gamma-L-Glutamyl-L-cysteine. ATP + L-Glutamate + L-Cysteine <=> ADP + Orthophosphate + gamma-L-Glutamyl-L-cysteine (R00894, EC 6.3.2.2). Catalysed by glutamate---cysteine ligase: TZ53_03625.
2. gamma-L-Glutamyl-L-cysteine <=> Glutathione. ATP + gamma-L-Glutamyl-L-cysteine + Glycine <=> ADP + Orthophosphate + Glutathione (R00497, EC 6.3.2.3). Catalysed by glutathione synthase: TZ53_01185.

[Reaction sequence 54]
1. (S)-Malate <=> Pyruvate + CO2. (S)-Malate + NADP+ <=> Pyruvate + CO2 + NADPH + H+ (R00216, EC 1.1.1.40). Catalysed by malate dehydrogenase (oxaloacetate-decarboxylating)(NADP+): TZ53_04420, TZ53_17290.
2. Pyruvate <=> Phosphoenolpyruvate. ATP + Pyruvate + Orthophosphate <=> AMP + Phosphoenolpyruvate + Diphosphate (R00206, EC 2.7.9.1). Catalysed by pyruvate, orthophosphate dikinase: TZ53_19400.

[Reaction sequence 55]
1. Starch <=> D-Glucose 1-phosphate. Starch + Orthophosphate <=> Amylose + D-Glucose 1-phosphate (R02111, EC 2.4.1.1). Catalysed by glycogen phosphorylase: TZ53_16990; 4-alpha-glucanotransferase: TZ53_06560; glycogen debranching enzyme: TZ53_17010.
2. D-Glucose 1-phosphate <=> D-Glucose 6-phosphate (R08639, EC 5.4.2.2). Catalysed by phosphoglucomutase: TZ53_19435.

[Reaction sequence 56]
1. L-Proline <=> (S)-1-Pyrroline-5-carboxylate. L-Proline + Quinone <=> (S)-1-Pyrroline-5-carboxylate + Hydroquinone (R01253, EC 1.5.5.2). Catalysed by RHH-type transcriptional regulator, proline utilization regulon repressor / proline dehydrogenase / delta 1-pyrroline-5-carboxylate dehydrogenase: putA (TZ53_07765).
2. (S)-1-Pyrroline-5-carboxylate <=> L-Glutamate 5-semialdehyde. L-Glutamate 5-semialdehyde <=> (S)-1-Pyrroline-5-carboxylate + H2O (R03314). Non-enzymatic.
3. L-Glutamate 5-semialdehyde <=> L-Glutamate. L-Glutamate 5-semialdehyde + NADP+ + H2O <=> L-Glutamate + NADPH + H+ (R13148, EC 1.2.1.88). Catalysed by RHH-type transcriptional regulator, proline utilization regulon repressor / proline dehydrogenase / delta 1-pyrroline-5-carboxylate dehydrogenase: putA.

[Reaction sequence 57]
1. UDP-glucose <=> UDP-glucuronate. UDP-glucose + H2O + 2 NAD+ <=> UDP-glucuronate + 2 NADH + 2 H+ (R00286, EC 1.1.1.22). Catalysed by UDPglucose 6-dehydrogenase: TZ53_16400, TZ53_19600.
2. UDP-glucuronate <=> UDP-D-galacturonate (R01385, EC 5.1.3.6). Catalysed by UDP-glucuronate 4-epimerase: TZ53_11675.

[Reaction sequence 58]
1. UDP-N-acetyl-alpha-D-glucosamine <=> UDP-N-acetyl-D-mannosamine (R00420, EC 5.1.3.14). Catalysed by UDP-N-acetylglucosamine 2-epimerase (non-hydrolysing): TZ53_16405.
2. UDP-N-acetyl-D-mannosamine <=> UDP-N-acetyl-D-mannosaminouronate. UDP-N-acetyl-D-mannosamine + 2 NAD+ + H2O <=> UDP-N-acetyl-D-mannosaminouronate + 2 NADH + 2 H+ (R03317, EC 1.1.1.336). Catalysed by UDP-N-acetyl-D-mannosaminuronic acid dehydrogenase: TZ53_16410, TZ53_24410.

[Reaction sequence 59]
1. UDP-glucose <=> UDP-alpha-D-galactose (R00291, EC 5.1.3.2). Catalysed by UDP-glucose 4-epimerase: TZ53_03795, TZ53_19975.
2. UDP-alpha-D-galactose <=> UDP-alpha-D-galactofuranose (R00505, EC 5.4.99.9). Catalysed by UDP-galactopyranose mutase: TZ53_08220.

[Reaction sequence 60 (genes listed for only part of it)]
1. CO2 + D-Ribulose 1,5-bisphosphate <=> 3-Phospho-D-glycerate. Reaction R00024.
2. 3-Phospho-D-glycerate <=> 3-Phospho-D-glyceroyl phosphate. Reaction R01512 (pgk), as in step 4 of reaction sequence 13.
3. 3-Phospho-D-glyceroyl phosphate <=> D-Glyceraldehyde 3-phosphate. Reaction R01061 (gapA), as in step 5 of reaction sequence 13.
4. D-Glyceraldehyde 3-phosphate <=> Glycerone phosphate. Reaction R01015 (TZ53_15895), as in step 6 of reaction sequence 13.
5. D-Glyceraldehyde 3-phosphate + Glycerone phosphate <=> D-Fructose 1,6-bisphosphate. Reaction R01068 (TZ53_20630), as in step 7 of reaction sequence 13.
6. D-Fructose 1,6-bisphosphate <=> D-Fructose 6-phosphate. Reaction R00762 (TZ53_21360, glpX), as in step 8 of reaction sequence 13.
7. D-Fructose 6-phosphate + D-Glyceraldehyde 3-phosphate <=> D-Erythrose 4-phosphate + D-Xylulose 5-phosphate. Reaction R01067 (TZ53_20645), as in step 1 of reaction sequence 29.
8. D-Erythrose 4-phosphate + Glycerone phosphate <=> Sedoheptulose 1,7-bisphosphate. Sedoheptulose 1,7-bisphosphate <=> Glycerone phosphate + D-Erythrose 4-phosphate (R01829, EC 4.1.2.13). Catalysed by fructose-bisphosphate aldolase, class I: TZ53_20630.
9. From the product of step 7: D-Erythrose 4-phosphate + D-Fructose 6-phosphate <=> Sedoheptulose 7-phosphate + D-Glyceraldehyde 3-phosphate. Reaction R08575 (TZ53_14715), as in step 2 of reaction sequence 29.
10. From the product of step 8: Sedoheptulose 1,7-bisphosphate <=> Sedoheptulose 7-phosphate. Sedoheptulose 1,7-bisphosphate + H2O <=> Sedoheptulose 7-phosphate + Orthophosphate (R01845, EC 3.1.3.11, 3.1.3.37). Catalysed by fructose-1,6-bisphosphatase II / sedoheptulose-1,7-bisphosphatase: glpX.
11. Sedoheptulose 7-phosphate + D-Glyceraldehyde 3-phosphate <=> D-Ribose 5-phosphate + D-Xylulose 5-phosphate. Reaction R01641 (TZ53_20645), as in step 3 of reaction sequence 29.
12. D-Ribose 5-phosphate <=> D-Ribulose 5-phosphate. Reaction R01056 (TZ53_17205), as in step 5 of reaction sequence 29.
13. From the product of step 11: D-Xylulose 5-phosphate <=> D-Ribulose 5-phosphate. Reaction R01529 (TZ53_10315), as in step 4 of reaction sequence 29.
14. D-Ribulose 5-phosphate <=> D-Ribulose 1,5-bisphosphate. Reaction R01523.

[Reaction sequence 61 (genes listed for only part of it)]
1. GTP <=> Formamidopyrimidine nucleoside triphosphate. GTP + H2O <=> Formamidopyrimidine nucleoside triphosphate (R00428, EC 3.5.4.16). Catalysed by GTP cyclohydrolase IA: TZ53_19950.
2. Formamidopyrimidine nucleoside triphosphate <=> 2,5-Diaminopyrimidine nucleoside triphosphate. Formamidopyrimidine nucleoside triphosphate + H2O <=> 2,5-Diaminopyrimidine nucleoside triphosphate + Formate (R05046, EC 3.5.4.16). Catalysed by GTP cyclohydrolase IA: TZ53_19950.
3. 2,5-Diaminopyrimidine nucleoside triphosphate <=> 2,5-Diamino-6-(5'-triphosphoryl-3',4'-trihydroxy-2'-oxopentyl)-amino-4-oxopyrimidine (R05048, EC 3.5.4.16). Catalysed by GTP cyclohydrolase IA: TZ53_19950.
4. 2,5-Diamino-6-(5'-triphosphoryl-3',4'-trihydroxy-2'-oxopentyl)-amino-4-oxopyrimidine <=> 7,8-Dihydroneopterin 3'-triphosphate. 7,8-Dihydroneopterin 3'-triphosphate + H2O <=> 2,5-Diamino-6-(5'-triphosphoryl-3',4'-trihydroxy-2'-oxopentyl)-amino-4-oxopyrimidine (R04639, EC 3.5.4.16). Catalysed by GTP cyclohydrolase IA: TZ53_19950.
5. 7,8-Dihydroneopterin 3'-triphosphate <=> Dihydroneopterin phosphate. Reaction R04638.
6. Dihydroneopterin phosphate <=> 7,8-Dihydroneopterin. Reaction R04621.
7. 7,8-Dihydroneopterin <=> 6-(Hydroxymethyl)-7,8-dihydropterin. 7,8-Dihydroneopterin <=> Glycolaldehyde + 6-(Hydroxymethyl)-7,8-dihydropterin (R03504, EC 4.1.2.25). Catalysed by 7,8-dihydroneopterin aldolase/epimerase/oxygenase: TZ53_16495.
8. 6-(Hydroxymethyl)-7,8-dihydropterin <=> 6-Hydroxymethyl-7,8-dihydropterin diphosphate. ATP + 6-(Hydroxymethyl)-7,8-dihydropterin <=> AMP + 6-Hydroxymethyl-7,8-dihydropterin diphosphate (R03503, EC 2.7.6.3). Catalysed by 2-amino-4-hydroxy-6-hydroxymethyldihydropteridine diphosphokinase: TZ53_17145.
9. From the product of step 7: 6-(Hydroxymethyl)-7,8-dihydropterin <=> Dihydropteroate. 6-(Hydroxymethyl)-7,8-dihydropterin + 4-Aminobenzoate <=> Dihydropteroate + H2O (R03066, EC 2.5.1.15). Catalysed by dihydropteroate synthase: TZ53_13915.
10. From the product of step 8: 6-Hydroxymethyl-7,8-dihydropterin diphosphate <=> Dihydropteroate. 6-Hydroxymethyl-7,8-dihydropterin diphosphate + 4-Aminobenzoate <=> Diphosphate + Dihydropteroate (R03067, EC 2.5.1.15). Catalysed by dihydropteroate synthase: TZ53_13915.
11. Dihydropteroate <=> Dihydrofolate. ATP + Dihydropteroate + L-Glutamate <=> ADP + Orthophosphate + Dihydrofolate (R02237, EC 6.3.2.12, 6.3.2.17). Catalysed by dihydrofolate synthase / folylpolyglutamate synthase: TZ53_17405.
12. Dihydrofolate <=> Tetrahydrofolate. Tetrahydrofolate + NAD+ <=> Dihydrofolate + NADH + H+ (R00936, EC 1.5.1.3). Catalysed by dihydrofolate reductase: TZ53_20240. Alternatively: Tetrahydrofolate + NADP+ <=> Dihydrofolate + NADPH + H+ (R00939, EC 1.5.1.3). Catalysed by dihydrofolate reductase: TZ53_20240.

[Reaction sequence 62 (genes listed for only part of it)]
1. Uroporphyrinogen III <=> Precorrin 2. Reaction R03194 (TZ53_01305, TZ53_01235, TZ53_15745), as in step 1 of reaction sequence 7.
2. Precorrin 2 <=> Sirohydrochlorin. Precorrin 2 + NAD+ <=> Sirohydrochlorin + NADH + H+ (R03947, EC 1.3.1.76). Catalysed by uroporphyrin-III C-methyltransferase / precorrin-2 dehydrogenase / sirohydrochlorin ferrochelatase: TZ53_01305.
3. Sirohydrochlorin <=> Cobalt-sirohydrochlorin. Reaction R05807.
4. Cobalt-sirohydrochlorin <=> Cobalt-factor III. Cobalt-sirohydrochlorin + S-Adenosyl-L-methionine <=> Cobalt-factor III + S-Adenosyl-L-homocysteine (R05808, EC 2.1.1.151). Catalysed by precorrin-2/cobalt-factor-2 C20-methyltransferase: TZ53_06725.
5. Cobalt-factor III <=> Cobalt-precorrin 4. S-Adenosyl-L-methionine + Cobalt-factor III + Reduced acceptor <=> S-Adenosyl-L-homocysteine + Cobalt-precorrin 4 + Acceptor (R11580, EC 2.1.1.272). Catalysed by precorrin-3B C17-methyltransferase / cobalt-factor III methyltransferase: TZ53_06730.
6. Cobalt-precorrin 4 <=> Cobalt-precorrin 5A. Cobalt-precorrin 4 + S-Adenosyl-L-methionine <=> Cobalt-precorrin 5A + S-Adenosyl-L-homocysteine (R05810, EC 2.1.1.271). Catalysed by precorrin-4/cobalt-precorrin-4 C11-methyltransferase: TZ53_06750.
7. Cobalt-precorrin 5A <=> Cobalt-precorrin 5B. Cobalt-precorrin 5A + H2O <=> Cobalt-precorrin 5B + Acetaldehyde (R07772, EC 3.7.1.12). Catalysed by cobalt-precorrin 5A hydrolase: TZ53_06745.
8. Cobalt-precorrin 5B <=> Cobalt-precorrin 6. Reaction R07773.
9. Cobalt-precorrin 6 <=> Cobalt-dihydro-precorrin 6. Cobalt-precorrin 6 + NADH + H+ <=> Cobalt-dihydro-precorrin 6 + NAD+ (R05812, EC 1.3.1.106). Catalysed by precorrin-6A/cobalt-precorrin-6A reductase: TZ53_06735.
10. Cobalt-dihydro-precorrin 6 <=> Cobalt-precorrin 7. Cobalt-dihydro-precorrin 6 + S-Adenosyl-L-methionine <=> Cobalt-precorrin 7 + S-Adenosyl-L-homocysteine + CO2 (R07774, EC 2.1.1.196). Catalysed by precorrin-6B C5,15-methyltransferase / cobalt-precorrin-6B C5,C15-methyltransferase: TZ53_06740.
11. Cobalt-precorrin 7 <=> Cobalt-precorrin 8. Cobalt-precorrin 7 + S-Adenosyl-L-methionine <=> Cobalt-precorrin 8 + S-Adenosyl-L-homocysteine (R07775, EC 2.1.1.289). Catalysed by precorrin-6B C5,15-methyltransferase / cobalt-precorrin-6B C5,C15-methyltransferase: TZ53_06740.
12. Cobalt-precorrin 8 <=> Cobyrinate (R05814, EC 5.4.99.60). Catalysed by precorrin-8X/cobalt-precorrin-8 methylmutase: cobH.
13. Cobyrinate <=> Cob(II)yrinate a,c diamide. Cobyrinate + 2 L-Glutamine + 2 ATP + 2 H2O <=> Cob(II)yrinate a,c diamide + 2 L-Glutamate + 2 ADP + 2 Orthophosphate (R05815, EC 6.3.5.11). Catalysed by cobyrinic acid a,c-diamide synthase: TZ53_06755.

[Reaction sequence 63 (genes listed for only part of it)]
1. L-Methionine <=> S-Adenosyl-L-methionine. Orthophosphate + Diphosphate + S-Adenosyl-L-methionine <=> ATP + L-Methionine + H2O (R00177, EC 2.5.1.6). Catalysed by S-adenosylmethionine synthetase: TZ53_21160.
2. S-Adenosyl-L-methionine <=> S-Adenosylmethioninamine. S-Adenosyl-L-methionine + H+ <=> S-Adenosylmethioninamine + CO2 (R00178, EC 4.1.1.50). Catalysed by S-adenosylmethionine decarboxylase: TZ53_04270.
3. S-Adenosylmethioninamine <=> 5'-Methylthioadenosine. S-Adenosylmethioninamine + Putrescine <=> 5'-Methylthioadenosine + Spermidine (R01920, EC 2.5.1.16). Catalysed by spermidine synthase: TZ53_04260.
4. 5'-Methylthioadenosine <=> 5-Methylthio-D-ribose. 5'-Methylthioadenosine + H2O <=> Adenine + 5-Methylthio-D-ribose (R01401, EC 3.2.2.9). Catalysed by adenosylhomocysteine nucleosidase: TZ53_02335.
5. 5-Methylthio-D-ribose <=> S-Methyl-5-thio-D-ribose 1-phosphate. ATP + 5-Methylthio-D-ribose <=> ADP + S-Methyl-5-thio-D-ribose 1-phosphate (R04143, EC 2.7.1.100). Catalysed by 5-methylthioribose kinase: TZ53_07320.
  Alternative to steps 4-5: 5'-Methylthioadenosine <=> S-Methyl-5-thio-D-ribose 1-phosphate. 5'-Methylthioadenosine + Orthophosphate <=> Adenine + S-Methyl-5-thio-D-ribose 1-phosphate (R01402, EC 2.4.2.28). Catalysed by purine-nucleoside/S-methyl-5'-thioadenosine phosphorylase / adenosine deaminase: TZ53_09955.
6. S-Methyl-5-thio-D-ribose 1-phosphate <=> S-Methyl-5-thio-D-ribulose 1-phosphate (R04420, EC 5.3.1.23). Catalysed by methylthioribose-1-phosphate isomerase: TZ53_07315.
7. S-Methyl-5-thio-D-ribulose 1-phosphate <=> 2,3-Diketo-5-methylthiopentyl-1-phosphate. S-Methyl-5-thio-D-ribulose 1-phosphate <=> 2,3-Diketo-5-methylthiopentyl-1-phosphate + H2O (R07392, EC 4.2.1.109). Catalysed by methylthioribulose-1-phosphate dehydratase: TZ53_07335.
8. 2,3-Diketo-5-methylthiopentyl-1-phosphate <=> 2-Hydroxy-3-keto-5-methylthiopentenyl-1-phosphate. Reaction R07393.
9. 2-Hydroxy-3-keto-5-methylthiopentenyl-1-phosphate <=> 1,2-Dihydroxy-5-(methylthio)pent-1-en-3-one. Reaction R07394.
  Alternative to steps 8-9: 2,3-Diketo-5-methylthiopentyl-1-phosphate <=> 1,2-Dihydroxy-5-(methylthio)pent-1-en-3-one. 2,3-Diketo-5-methylthiopentyl-1-phosphate + H2O <=> 1,2-Dihydroxy-5-(methylthio)pent-1-en-3-one + Orthophosphate (R07395, EC 3.1.3.77). Catalysed by enolase-phosphatase E1: TZ53_07325.
10. 1,2-Dihydroxy-5-(methylthio)pent-1-en-3-one <=> 4-Methylthio-2-oxobutanoic acid. 1,2-Dihydroxy-5-(methylthio)pent-1-en-3-one + Oxygen <=> 4-Methylthio-2-oxobutanoic acid + Formate (R07364, EC 1.13.11.54). Catalysed by 1,2-dihydroxy-3-keto-5-methylthiopentene dioxygenase: TZ53_07330.
11. 4-Methylthio-2-oxobutanoic acid => L-Methionine. Reaction R07396 or R12507.

[Reaction sequence 64 (genes listed for only part of it)]
1. beta-D-Glucose 6-phosphate <=> D-Glucono-1,5-lactone 6-phosphate. Reaction R02736 (TZ53_20005), as in step 1 of reaction sequence 35. Alternatively: beta-D-Glucose 6-phosphate + NAD+ <=> D-Glucono-1,5-lactone 6-phosphate + NADH + H+ (R10907, EC 1.1.1.363). Catalysed by glucose-6-phosphate 1-dehydrogenase: TZ53_20005.
2. D-Glucono-1,5-lactone 6-phosphate <=> 6-Phospho-D-gluconate. Reaction R02035 (TZ53_19985), as in step 2 of reaction sequence 35.
3. 6-Phospho-D-gluconate <=> D-Ribulose 5-phosphate. Reaction R01528 or R10221.
4. D-Ribulose 5-phosphate <=> D-Xylulose 5-phosphate. Reaction R01529 (TZ53_10315), as in step 4 of reaction sequence 29.
5. From the product of step 3: D-Ribulose 5-phosphate <=> D-Ribose 5-phosphate. Reaction R01056 (TZ53_17205), as in step 5 of reaction sequence 29.
6. D-Ribose 5-phosphate + D-Xylulose 5-phosphate <=> Sedoheptulose 7-phosphate + D-Glyceraldehyde 3-phosphate. Reaction R01641 (TZ53_20645), as in step 3 of reaction sequence 29.
7. Sedoheptulose 7-phosphate + D-Glyceraldehyde 3-phosphate <=> D-Erythrose 4-phosphate + D-Fructose 6-phosphate. Reaction R08575 (TZ53_14715), as in step 2 of reaction sequence 29.
8. D-Erythrose 4-phosphate + D-Xylulose 5-phosphate <=> D-Fructose 6-phosphate + D-Glyceraldehyde 3-phosphate. Reaction R01067 (TZ53_20645), as in step 1 of reaction sequence 29.
9. D-Fructose 6-phosphate <=> alpha-D-Glucose 6-phosphate. alpha-D-Glucose 6-phosphate <=> D-Fructose 6-phosphate (R13199, EC 5.3.1.9). Catalysed by glucose-6-phosphate isomerase: TZ53_19060.
10. alpha-D-Glucose 6-phosphate <=> beta-D-Glucose 6-phosphate (R02739, EC 5.3.1.9). Catalysed by glucose-6-phosphate isomerase: TZ53_19060.

[Reaction sequence 65 (genes listed for only part of it)]
1. Acetyl-CoA <=> Malonyl-CoA. Reaction R00742 (TZ53_11785, TZ53_15030, TZ53_17410, TZ53_11790), as in step 1 of reaction sequence 39.
2. Malonyl-CoA <=> 3-Oxopropanoate. Reaction R00740.
3. 3-Oxopropanoate <=> 3-Hydroxypropanoate. 3-Hydroxypropanoate + NADP+ <=> 3-Oxopropanoate + NADPH + H+ (R09289, EC 1.1.1.-). Catalysed by 3-hydroxypropanoate dehydrogenase: TZ53_18240.
4. 3-Hydroxypropanoate <=> 3-Hydroxypropionyl-CoA. Reaction R09286.
5. 3-Hydroxypropionyl-CoA <=> Propenoyl-CoA. 3-Hydroxypropionyl-CoA <=> Propenoyl-CoA + H2O (R03045, EC 4.2.1.17). Catalysed by enoyl-CoA hydratase: TZ53_19940; 3-hydroxyacyl-CoA dehydrogenase / enoyl-CoA hydratase / 3-hydroxybutyryl-CoA epimerase: TZ53_18405, TZ53_19970.
6. Propenoyl-CoA <=> Propanoyl-CoA. Reaction R00919.
7. Propanoyl-CoA <=> (S)-Methylmalonyl-CoA. Reaction R01859 (TZ53_19010, TZ53_19030), as in step 1 of reaction sequence 44.
8. (S)-Methylmalonyl-CoA <=> (R)-Methylmalonyl-CoA. Reaction R02765 (TZ53_05610, TZ53_18340, TZ53_19025), as in step 2 of reaction sequence 44.
9. (R)-Methylmalonyl-CoA <=> Succinyl-CoA. Reaction R00833 (TZ53_19020), as in step 3 of reaction sequence 44.
10. Succinyl-CoA <=> Succinate. Reaction R00406.
11. Succinate <=> Fumarate. Reaction R02164 (TZ53_22115, TZ53_14835, TZ53_22125, TZ53_22120), as in step 8 of reaction sequence 4.
12. Fumarate <=> (S)-Malate. Reaction R01082 (TZ53_02995, TZ53_15495), as in step 9 of reaction sequence 4.
13. (S)-Malate <=> L-Malyl-CoA. Reaction R00406.
14. L-Malyl-CoA <=> Acetyl-CoA + Glyoxylate. Reaction R00473.
15. From the product of step 6: Propanoyl-CoA <=> L-erythro-3-Methylmalyl-CoA. Reaction R00934.
16. L-erythro-3-Methylmalyl-CoA <=> 2-Methylfumaryl-CoA. Reaction R05076.
17. 2-Methylfumaryl-CoA <=> 3-Methylfumaryl-CoA (R09283, EC 5.4.1.3). Catalysed by 2-methylfumaryl-CoA isomerase: TZ53_19645.
18. 3-Methylfumaryl-CoA <=> (3S)-Citramalyl-CoA. 3-Methylfumaryl-CoA + H2O <=> (3S)-Citramalyl-CoA (R09282, EC 4.2.1.153). Catalysed by 3-methylfumaryl-CoA hydratase: TZ53_19650.
19. (3S)-Citramalyl-CoA <=> Acetyl-CoA + Pyruvate. Reaction R00237.

[Reaction sequence 66 (genes listed for only part of it)]
1. L-Glutamate <=> L-Glutamyl-tRNA(Glu). tRNA(Glu) + L-Glutamate + ATP <=> L-Glutamyl-tRNA(Glu) + Diphosphate + AMP (R05578, EC 6.1.1.17). Catalysed by glutamyl-tRNA synthetase: TZ53_10210, TZ53_15175.
2. L-Glutamyl-tRNA(Glu) <=> (S)-4-Amino-5-oxopentanoate. Reaction R04109.
3. (S)-4-Amino-5-oxopentanoate <=> 5-Aminolevulinate. Reaction R02272.
4. 5-Aminolevulinate <=> Porphobilinogen. 2 5-Aminolevulinate <=> Porphobilinogen + 2 H2O (R00036, EC 4.2.1.24). Catalysed by porphobilinogen synthase: TZ53_20035.
5. Porphobilinogen <=> Hydroxymethylbilane. 4 Porphobilinogen + H2O <=> Hydroxymethylbilane + 4 Ammonia (R00084, EC 2.5.1.61). Catalysed by hydroxymethylbilane synthase: TZ53_10230.
6. Hydroxymethylbilane <=> Uroporphyrinogen III. Hydroxymethylbilane <=> Uroporphyrinogen III + H2O (R03165, EC 4.2.1.75). Catalysed by uroporphyrinogen-III synthase: TZ53_10225.
7. Uroporphyrinogen III <=> Coproporphyrinogen III. Uroporphyrinogen III <=> Coproporphyrinogen III + 4 CO2 (R03197, EC 4.1.1.37). Catalysed by uroporphyrinogen decarboxylase: TZ53_04510.
8. Coproporphyrinogen III <=> Protoporphyrinogen IX. Coproporphyrinogen III + Oxygen <=> Protoporphyrinogen IX + 2 CO2 + 2 H2O (R03220, EC 1.3.3.3). Catalysed by coproporphyrinogen III oxidase: TZ53_02365. Alternatively: Coproporphyrinogen III + 2 S-Adenosyl-L-methionine <=> Protoporphyrinogen IX + 2 CO2 + 2 L-Methionine + 2 5'-Deoxyadenosine (R06895, EC 1.3.98.3). Catalysed by oxygen-independent coproporphyrinogen III oxidase: TZ53_07890.
9. Protoporphyrinogen IX <=> Protoporphyrin. Protoporphyrinogen IX + 3 Acceptor <=> Protoporphyrin + 3 Reduced acceptor (R12605, EC 1.3.99.-). Catalysed by protoporphyrinogen IX oxidase: TZ53_04505.
10. Protoporphyrin <=> Heme. Protoporphyrin + Fe2+ <=> Heme + 2 H+ (R00310, EC 4.98.1.1). Catalysed by protoporphyrin/coproporphyrin ferrochelatase: hemH (TZ53_13735).

[Reaction sequence 67 (genes listed for only part of it)]
1. Malonyl-[acyl-carrier protein] <=> Malonyl-[acp] methyl ester. S-Adenosyl-L-methionine + Malonyl-[acyl-carrier protein] <=> S-Adenosyl-L-homocysteine + Malonyl-[acp] methyl ester (R09543, EC 2.1.1.197). Catalysed by malonyl-CoA O-methyltransferase: TZ53_15070.
2. Malonyl-[acp] methyl ester <=> 3-Ketoglutaryl-[acp] methyl ester. Malonyl-[acp] methyl ester + Malonyl-[acyl-carrier protein] <=> 3-Ketoglutaryl-[acp] methyl ester + CO2 + Acyl-carrier protein (R10115, EC 2.3.1.179). Catalysed by 3-oxoacyl-[acyl-carrier-protein] synthase II: TZ53_15875.
3. 3-Ketoglutaryl-[acp] methyl ester <=> 3-Hydroxyglutaryl-[acp] methyl ester. 3-Ketoglutaryl-[acp] methyl ester + NADPH + H+ <=> 3-Hydroxyglutaryl-[acp] methyl ester + NADP+ (R10116, EC 1.1.1.100). Catalysed by 3-oxoacyl-[acyl-carrier protein] reductase: TZ53_05310, TZ53_07820, TZ53_09035, TZ53_10990, TZ53_15865, TZ53_17110, TZ53_18265, TZ53_18420, TZ53_24760.
4. 3-Hydroxyglutaryl-[acp] methyl ester <=> Enoylglutaryl-[acp] methyl ester. 3-Hydroxyglutaryl-[acp] methyl ester <=> Enoylglutaryl-[acp] methyl ester + H2O (R10117, EC 4.2.1.59). Catalysed by 3-hydroxyacyl-[acyl-carrier-protein] dehydratase: TZ53_14995.
5. Enoylglutaryl-[acp] methyl ester <=> Glutaryl-[acp] methyl ester. Enoylglutaryl-[acp] methyl ester + NADPH + H+ <=> Glutaryl-[acp] methyl ester + NADP+ (R10118, EC 1.3.1.10). Catalysed by enoyl-[acyl-carrier protein] reductase I: TZ53_10600.
6. Glutaryl-[acp] methyl ester <=> 3-Ketopimeloyl-[acp] methyl ester. Glutaryl-[acp] methyl ester + Malonyl-[acyl-carrier protein] <=> 3-Ketopimeloyl-[acp] methyl ester + CO2 + Acyl-carrier protein (R10119, EC 2.3.1.179). Catalysed by 3-oxoacyl-[acyl-carrier-protein] synthase II: TZ53_15875.
7. 3-Ketopimeloyl-[acp] methyl ester <=> 3-Hydroxypimeloyl-[acp] methyl ester. 3-Ketopimeloyl-[acp] methyl ester + NADPH + H+ <=> 3-Hydroxypimeloyl-[acp] methyl ester + NADP+ (R10120, EC 1.1.1.100). Catalysed by 3-oxoacyl-[acyl-carrier protein] reductase: TZ53_05310, TZ53_07820, TZ53_09035, TZ53_10990, TZ53_15865, TZ53_17110, TZ53_18265, TZ53_18420, TZ53_24760.
8. 3-Hydroxypimeloyl-[acp] methyl ester <=> Enoylpimeloyl-[acp] methyl ester. 3-Hydroxypimeloyl-[acp] methyl ester <=> Enoylpimeloyl-[acp] methyl ester + H2O (R10121, EC 4.2.1.59). Catalysed by 3-hydroxyacyl-[acyl-carrier-protein] dehydratase: TZ53_14995.
9. Enoylpimeloyl-[acp] methyl ester <=> Pimeloyl-[acyl-carrier protein] methyl ester. Enoylpimeloyl-[acp] methyl ester + NADPH + H+ <=> Pimeloyl-[acyl-carrier protein] methyl ester + NADP+ (R10122, EC 1.3.1.10). Catalysed by enoyl-[acyl-carrier protein] reductase I: TZ53_10600.
10. Pimeloyl-[acyl-carrier protein] methyl ester <=> Pimeloyl-[acyl-carrier protein]. Reaction R09725.

[Reaction sequence 68 (genes listed for only part of it)]
1. GTP <=> 2,5-Diamino-6-(5-phospho-D-ribosylamino)pyrimidin-4(3H)-one. GTP + 4 H2O <=> Formate + 2,5-Diamino-6-(5-phospho-D-ribosylamino)pyrimidin-4(3H)-one + 2 Orthophosphate (R00425, EC 3.5.4.25). Catalysed by GTP cyclohydrolase II: TZ53_04440; 3,4-dihydroxy 2-butanone 4-phosphate synthase / GTP cyclohydrolase II: TZ53_10355.
2. 2,5-Diamino-6-(5-phospho-D-ribosylamino)pyrimidin-4(3H)-one <=> 5-Amino-6-(5'-phosphoribosylamino)uracil. 2,5-Diamino-6-(5-phospho-D-ribosylamino)pyrimidin-4(3H)-one + H2O <=> 5-Amino-6-(5'-phosphoribosylamino)uracil + Ammonia (R03459, EC 3.5.4.26). Catalysed by diaminohydroxyphosphoribosylaminopyrimidine deaminase / 5-amino-6-(5-phosphoribosylamino)uracil reductase: TZ53_10345.
3. 5-Amino-6-(5'-phosphoribosylamino)uracil <=> 5-Amino-6-(5'-phospho-D-ribitylamino)uracil. 5-Amino-6-(5'-phospho-D-ribitylamino)uracil + NADP+ <=> 5-Amino-6-(5'-phosphoribosylamino)uracil + NADPH + H+ (R03458, EC 1.1.1.193). Catalysed by diaminohydroxyphosphoribosylaminopyrimidine deaminase / 5-amino-6-(5-phosphoribosylamino)uracil reductase: TZ53_10345.
4. 5-Amino-6-(5'-phospho-D-ribitylamino)uracil <=> 5-Amino-6-(1-D-ribitylamino)uracil. Reaction R07280.
5. New starting compound: D-Ribulose 5-phosphate <=> L-3,4-Dihydroxybutan-2-one 4-phosphate. D-Ribulose 5-phosphate <=> L-3,4-Dihydroxybutan-2-one 4-phosphate + Formate (R07281, EC 4.1.99.12). Catalysed by 3,4-dihydroxy 2-butanone 4-phosphate synthase / GTP cyclohydrolase II: TZ53_10355.
6. 5-Amino-6-(1-D-ribitylamino)uracil + L-3,4-Dihydroxybutan-2-one 4-phosphate <=> 6,7-Dimethyl-8-(D-ribityl)lumazine. 5-Amino-6-(1-D-ribitylamino)uracil + L-3,4-Dihydroxybutan-2-one 4-phosphate <=> 6,7-Dimethyl-8-(D-ribityl)lumazine + 2 H2O + Orthophosphate (R04457, EC 2.5.1.78). Catalysed by 6,7-dimethyl-8-ribityllumazine synthase: TZ53_10360.
7. 6,7-Dimethyl-8-(D-ribityl)lumazine <=> Riboflavin. 2 6,7-Dimethyl-8-(D-ribityl)lumazine <=> Riboflavin + 5-Amino-6-(1-D-ribitylamino)uracil (R00066, EC 2.5.1.9). Catalysed by riboflavin synthase: TZ53_10350.
8. Riboflavin <=> FMN. ATP + Riboflavin <=> ADP + FMN (R00549, EC 2.7.1.26). Catalysed by riboflavin kinase / FMN adenylyltransferase: TZ53_20235.
9. FMN <=> FAD. ATP + FMN <=> Diphosphate + FAD (R00161, EC 2.7.7.2). Catalysed by riboflavin kinase / FMN adenylyltransferase: TZ53_20235.

[Reaction sequence 69 (genes listed for only part of it)]
1. Acetyl-CoA <=> Acetoacetyl-CoA. Reaction R00238 (TZ53_00415, TZ53_00475, TZ53_04145, TZ53_05405, TZ53_06955, TZ53_07410, TZ53_08345, TZ53_08585, TZ53_09330, TZ53_11025, TZ53_17135, TZ53_18400, TZ53_18990, TZ53_19660, TZ53_19965), as in step 28 of reaction sequence 2.
2. Acetoacetyl-CoA <=> (R)-3-Hydroxybutanoyl-CoA. (R)-3-Hydroxybutanoyl-CoA + NADP+ <=> Acetoacetyl-CoA + NADPH + H+ (R01977, EC 1.1.1.36). Catalysed by acetoacetyl-CoA reductase: TZ53_13740.
3. (R)-3-Hydroxybutanoyl-CoA <=> Crotonoyl-CoA. Reaction R03027.
4. Crotonoyl-CoA <=> (2S)-Ethylmalonyl-CoA. Reaction R09291.
5. (2S)-Ethylmalonyl-CoA <=> (2R)-Ethylmalonyl-CoA (R09979, EC 5.1.99.1). Catalysed by methylmalonyl-CoA/ethylmalonyl-CoA epimerase: TZ53_05610, TZ53_18340, TZ53_19025.
6. (2R)-Ethylmalonyl-CoA <=> (2S)-Methylsuccinyl-CoA. Reaction R09292.
7. (2S)-Methylsuccinyl-CoA <=> 2-Methylfumaryl-CoA. (2S)-Methylsuccinyl-CoA + Electron-transferring flavoprotein <=> 2-Methylfumaryl-CoA + Reduced electron-transferring flavoprotein (R09293, EC 1.3.8.12). Catalysed by (2S)-methylsuccinyl-CoA dehydrogenase: TZ53_15780.
8. 2-Methylfumaryl-CoA <=> L-erythro-3-Methylmalyl-CoA. Reaction R05076.
9. L-erythro-3-Methylmalyl-CoA <=> Propanoyl-CoA + Glyoxylate. Reaction R00934.
10. Glyoxylate <=> L-Malyl-CoA. Reaction R00473.
11. L-Malyl-CoA <=> (S)-Malate. Reaction R10612 (TZ53_00395), as in step 5 of reaction sequence 15.
12. From the product of step 9: Propanoyl-CoA <=> (S)-Methylmalonyl-CoA. Reaction R01859 (TZ53_19010, TZ53_19030), as in step 1 of reaction sequence 44.
13. (S)-Methylmalonyl-CoA <=> (R)-Methylmalonyl-CoA. Reaction R02765 (TZ53_05610, TZ53_18340, TZ53_19025), as in step 2 of reaction sequence 44.
14. (R)-Methylmalonyl-CoA <=> Succinyl-CoA. Reaction R00833 (TZ53_19020), as in step 3 of reaction sequence 44.

[Reaction sequence 70]
1. D-Glyceraldehyde 3-phosphate + Pyruvate <=> 1-Deoxy-D-xylulose 5-phosphate. Pyruvate + D-Glyceraldehyde 3-phosphate <=> 1-Deoxy-D-xylulose 5-phosphate + CO2 (R05636, EC 2.2.1.7). Catalysed by 1-deoxy-D-xylulose-5-phosphate synthase: TZ53_20205.
2. 1-Deoxy-D-xylulose 5-phosphate <=> 2-C-Methyl-D-erythritol 4-phosphate. 2-C-Methyl-D-erythritol 4-phosphate + NADP+ <=> 1-Deoxy-D-xylulose 5-phosphate + NADPH + H+ (R05688, EC 1.1.1.267). Catalysed by 1-deoxy-D-xylulose-5-phosphate reductoisomerase: TZ53_14975.

The pathway described above: Metabolic pathways - Sphingobium sp. YBL2
KEGG pathway syb01100
